Phenylalanine metabolism in Hahella chejuensis KCTC 2396
Subsystem of KBase model GCF_000012985.1, a genome-scale metabolic model of Hahella chejuensis KCTC 2396. It holds 6 reactions and 9 genes.
The model file names no subsystems; reactions are grouped by the subsystem or pathway that their identifiers have in BiGG, VMH, KEGG or MetaCyc, so a group may be only a fragment of its pathway.

- H2O + H+ + 2-Phenylacetamide <=> NH3 + PACT in the cytosol. 2-phenylacetamide amidohydrolase (EC 3.5.1.4), encoded by HCH_RS10680. KEGG R02540.
- O2 + L-Phenylalanine + Tetrahydrobiopterin => H2O + L-Tyrosine + Dihydrobiopterin in the cytosol. L-Phenylalanine,tetrahydrobiopterin:oxygen oxidoreductase (4-hydroxylating) (EC 1.14.16.1), encoded by HCH_RS04330. KEGG R01795.
- L-Phenylalanine + H+ => CO2 + Phenethylamine in the cytosol. L-phenylalanine carboxy-lyase (phenylethylamine-forming) (EC 4.1.1.28, 4.1.1.53), encoded by HCH_RS03190. KEGG R00699.
- NAD + 4 H+ + (3S)-3-Hydroxyadipyl-CoA <=> NADH + 3-Oxoadipyl-CoA in the cytosol. (S)-3-hydroxyacyl-CoA:NAD+ oxidoreductase (EC 1.1.1.157, 1.1.1.35), encoded by HCH_RS09945 and HCH_RS15315 and HCH_RS02915 and HCH_RS21335. KEGG R06941.
- 2-Oxoglutarate + L-Phenylalanine <=> L-Glutamate + Phenylpyruvate in the cytosol. L-Phenylalanine:2-oxoglutarate aminotransferase (EC 2.6.1.1, 2.6.1.5, 2.6.1.57), encoded by HCH_RS23820. KEGG R00694.
- O2 + Phenylpyruvate => CO2 + 2-Hydroxyphenylacetate in the cytosol. Phenylpyruvate:oxygen oxidoreductase (hydroxylating,decarboxylating) (EC 1.13.11.27), encoded by HCH_RS04325. KEGG R01372.